A KEGG organism pathway
Organism: Chryseobacterium manosquense (Prokaryotes > Bacteria > Bacteroidota > Chryseobacterium)
Genes are placed on KEGG's reference pathway by orthology. The organism may not use every step.
Only part of this genome's gene assignments is listed here.

Reactions
  2-Hydroxy-6-ketononatrienedioate => 2-Hydroxy-2,4-pentadienoate. 2-Hydroxy-6-ketononatrienedioate + H2O <=> 2-Hydroxy-2,4-pentadienoate + Fumarate (R06789, EC 3.7.1.14). Catalysed by 2-hydroxy-6-oxonona-2,4-dienedioate hydrolase: H0S70_10430.
  Succinate + 2-Hydroxy-2,4-pentadienoate => 2-Hydroxy-6-oxonona-2,4-diene-1,9-dioate. 2-Hydroxy-2,4-pentadienoate + Succinate <=> 2-Hydroxy-6-oxonona-2,4-diene-1,9-dioate + H2O (R02603, EC 3.7.1.14). Catalysed by 2-hydroxy-6-oxonona-2,4-dienedioate hydrolase: H0S70_10430.

This pathway is Degradation of aromatic compounds - Chryseobacterium manosquense.
KEGG pathway cmaq01220
Class: Pathway map
